Pathway: Selenocompound metabolism - Rickettsia bellii OSU 85-389
KEGG pathway rbo00450
Organism: Rickettsia bellii OSU 85-389 (Prokaryotes > Bacteria > Alphaproteobacteria > Rickettsia)
Genes are placed on KEGG's reference pathway by orthology. The organism may not use every step.
Class: Metabolism > Metabolism of other amino acids

## Reactions
  L-Selenomethionine => Selenomethionyl-tRNA(Met). ATP + L-Selenomethionine + tRNA(Met) <=> AMP + Diphosphate + Selenomethionyl-tRNA(Met) (R04773, EC 6.1.1.10). Catalysed by methionyl-tRNA synthetase: A1I_06680.
  Selenite => Hydrogen selenide. Hydrogen selenide + 3 NADP+ + 3 H2O <=> Selenite + 3 NADPH + 5 H+ (R03596, EC 1.8.1.9). Catalysed by thioredoxin reductase (NADPH): A1I_03745, A1I_05480.
  Methylselenic acid => Methaneselenol. 2 NADPH + 2 H+ + Methylselenic acid <=> 2 NADP+ + 2 H2O + Methaneselenol (R09372, EC 1.8.1.9). Catalysed by thioredoxin reductase (NADPH): A1I_03745, A1I_05480.
